# Cardiolipin Biosynthesis CL(i-12:0/18:2(9Z,11Z)/19:0/24:0) (SMP0242087)

Organism: Homo sapiens
Category: Metabolite Pathway / Metabolic

## Summary
Cardiolipin (CL) is an important component of the inner mitochondrial membrane where it constitutes about 20% of the total lipid composition. It is essential for the optimal function of numerous enzymes that are involved in mitochondrial energy metabolism (Wikipedia). Cardiolipin biosynthesis occurs mainly in the mitochondria, but there also exists an alternative synthesis route for CDP-diacylglycerol that takes place in the endoplasmic reticulum. This second route may supplement this pathway. All membrane-localized enzymes are coloured dark green in the image. First, dihydroxyacetone phosphate (or glycerone phosphate) from glycolysis is used by the cytosolic enzyme glycerol-3-phosphate dehydrogenase [NAD(+)] to synthesize sn-glycerol 3-phosphate. Second, the mitochondrial outer membrane enzyme glycerol-3-phosphate acyltransferase esterifies an acyl-group to the sn-1 position of sn-glycerol 3-phosphate to form 1-acyl-sn-glycerol 3-phosphate (lysophosphatidic acid or LPA). Third, the enzyme 1-acyl-sn-glycerol-3-phosphate acyltransferase converts LPA into phosphatidic acid (PA or 1,2-diacyl-sn-glycerol 3-phosphate) by esterifying an acyl-group to the sn-2 position of the glycerol backbone. PA is then transferred to the inner mitochondrial membrane to continue cardiolipin synthesis. Fourth, magnesium-dependent phosphatidate cytidylyltransferase catalyzes the conversion of PA into CDP-diacylglycerol. Fifth, CDP-diacylglycerol--glycerol-3-phosphate 3-phosphatidyltransferase synthesizes phosphatidylglycerophosphate (PGP). Sixth, phosphatidylglycerophosphatase and protein-tyrosine phosphatase dephosphorylates PGP to form phosphatidylglycerol (PG). Last, cardiolipin synthase catalyzes the synthesis of cardiolipin by transferring a phosphatidyl group from a second CDP-diacylglycerol to PG. It requires a divalent metal cation cofactor.

## Reactions among these elements
1. Dihydroxyacetone phosphate + NADH => Glycerol 3-phosphate + NAD; enzyme: Glycerol-3-phosphate dehydrogenase [NAD(+)], cytoplasmic (GPD1)
2. Isododecanoyl-CoA + Glycerol 3-phosphate => Coenzyme A + LysoPA(i-12:0/0:0); enzyme: Glycerol-3-phosphate acyltransferase (GPAM)
3. LysoPA(i-12:0/0:0) + (9Z,11Z)-Octadecadienoyl-CoA => PA(i-12:0/18:2(9Z,11Z)) + Coenzyme A; enzyme: 1-Acyl-sn-glycerol-3-phosphate acyltransferase epsilon (AGPAT5)
4. Cytidine triphosphate + PA(i-12:0/18:2(9Z,11Z)) => Pyrophosphate + CDP-DG(i-12:0/18:2(9Z,11Z)); enzyme: Phosphatidate cytidylyltransferase 2 (CDS2)
5. CDP-DG(i-12:0/18:2(9Z,11Z)) + Glycerol 3-phosphate => PGP(i-12:0/18:2(9Z,11Z)) + Cytidine monophosphate; enzyme: CDP-diacylglycerol--glycerol-3-phosphate 3-phosphatidyltransferase, mitochondrial (PGS1)

## Proteins
Glycerol-3-phosphate dehydrogenase [NAD(+)], cytoplasmic (GPD1, P21695); 1-Acyl-sn-glycerol-3-phosphate acyltransferase epsilon (AGPAT5, Q9NUQ2); Phosphatidate cytidylyltransferase 2 (CDS2, O95674); CDP-diacylglycerol--glycerol-3-phosphate 3-phosphatidyltransferase, mitochondrial (PGS1, Q32NB8); Phosphatidylglycerophosphatase and protein-tyrosine phosphatase 1 (PTPMT1, Q8WUK0); Cardiolipin synthase (CRLS1, Q9UJA2); Glycerol-3-phosphate acyltransferase

## Genes in the diagram
GPAM

## Metabolites
(9Z,11Z)-Octadecadienoyl-CoA; CDP-DG(i-12:0/18:2(9Z,11Z)); Coenzyme A; Cytidine monophosphate; Cytidine triphosphate; Dihydroxyacetone phosphate; Glycerol 3-phosphate; Hydrogen Ion; Isododecanoyl-CoA; LysoPA(i-12:0/0:0); NAD; NADH; PA(i-12:0/18:2(9Z,11Z)); PG(16:0/16:0); PGP(i-12:0/18:2(9Z,11Z)); Phosphate; Pyrophosphate; Water

## References
PMID 16678169, PMID 21173190, PMID 22409430, PMID 18238778, PMID 16460752, PMID 24549054, PMID 7772607, PMID 14702039, PMID 17974005